AGORA 1.03 Bacillus mojavensis RO-H-1 = KCTC3706: Transport, extracellular (part 2 of 2)
Organism: Bacillus mojavensis RO-H-1 = KCTC3706
214 reactions and 203 genes.

105. Transport of Glycylleucine by the Apical Pept1 Amino Acid Transporters (GLYLEUPEPT1tc)
   Glycylleucine [extracellular space] + H+ [extracellular space] => Glycylleucine [cytosol] + H+ [cytosol]
   Genes: (g.206745.CDS.1314 or g.206745.CDS.1750 or g.206745.CDS.1273) or (g.206745.CDS.1498 or g.206745.CDS.1855) or (g.206745.CDS.1113 or g.206745.CDS.1960 or g.206745.CDS.1800) or g.206745.CDS.1382 or (g.206745.CDS.1893 or g.206745.CDS.1657 or g.206745.CDS.1252)

106. Glycyl-L-methionine transport via ABC system (GLYMETabc)
   ATP [cytosol] + Glycyl-L-methionine [extracellular space] + H2O [cytosol] => ADP [cytosol] + Glycyl-L-methionine [cytosol] + H+ [cytosol] + phosphate [cytosol]
   Genes: (g.206745.CDS.1273 or g.206745.CDS.1750 or g.206745.CDS.1314) or (g.206745.CDS.1498 or g.206745.CDS.1855) or (g.206745.CDS.1800 or g.206745.CDS.1113 or g.206745.CDS.1960) or g.206745.CDS.1382 or (g.206745.CDS.1893 or g.206745.CDS.1252 or g.206745.CDS.1657)

107. Glycyl-L-phenylalanine transport via ABC system (GLYPHEabc)
   ATP [cytosol] + Glycylphenylalanine [extracellular space] + H2O [cytosol] => ADP [cytosol] + Glycylphenylalanine [cytosol] + H+ [cytosol] + phosphate [cytosol]
   Genes: (g.206745.CDS.1314 or g.206745.CDS.1750 or g.206745.CDS.1273) or (g.206745.CDS.1498 or g.206745.CDS.1855) or (g.206745.CDS.1113 or g.206745.CDS.1960 or g.206745.CDS.1800) or g.206745.CDS.1382 or (g.206745.CDS.1252 or g.206745.CDS.1657 or g.206745.CDS.1893)

108. Glycyl-L-proline transport via ABC system (GLYPROabc)
   ATP [cytosol] + Glycylproline [extracellular space] + H2O [cytosol] => ADP [cytosol] + Glycylproline [cytosol] + H+ [cytosol] + phosphate [cytosol]
   Genes: (g.206745.CDS.1273 or g.206745.CDS.1750 or g.206745.CDS.1314) or (g.206745.CDS.1855 or g.206745.CDS.1498) or (g.206745.CDS.1800 or g.206745.CDS.1113 or g.206745.CDS.1960) or g.206745.CDS.1382 or (g.206745.CDS.1893 or g.206745.CDS.1657 or g.206745.CDS.1252)

109. Glycyl-L-tyrosine transport via ABC system (GLYTYRabc)
   ATP [cytosol] + Glycyl-L-tyrosine [extracellular space] + H2O [cytosol] => ADP [cytosol] + Glycyl-L-tyrosine [cytosol] + H+ [cytosol] + phosphate [cytosol]
   Genes: (g.206745.CDS.1750 or g.206745.CDS.1314 or g.206745.CDS.1273) or (g.206745.CDS.1855 or g.206745.CDS.1498) or (g.206745.CDS.1800 or g.206745.CDS.1113 or g.206745.CDS.1960) or g.206745.CDS.1382 or (g.206745.CDS.1252 or g.206745.CDS.1657 or g.206745.CDS.1893)

110. Glycine Reversible Transport via Proton Symport (GLYt2r)
   Glycine [extracellular space] + H+ [extracellular space] <=> Glycine [cytosol] + H+ [cytosol]
   Genes: g.206745.CDS.3019 or g.206745.CDS.461 or g.206745.CDS.3027

111. glycine reversible transport via sodium symport (GLYt4r)
   Glycine [extracellular space] + Sodium [extracellular space] <=> Glycine [cytosol] + Sodium [cytosol]
   Genes: g.206745.CDS.2158

112. guanine transport in via proton symport (GUAt2)
   Guanine [extracellular space] + H+ [extracellular space] => Guanine [cytosol] + H+ [cytosol]

113. H2O Transport via Diffusion (H2Ot)
   H2O [extracellular space] <=> H2O [cytosol]
   Genes: unknown gene

114. h2s transport (diffusion) (H2St)
   Hydrogen sulfide [extracellular space] <=> Hydrogen sulfide [cytosol]

115. Heme transport via ABC system (HEMEti), EC 3.6.3.41
   ATP [cytosol] + H2O [cytosol] + Protoheme [extracellular space] => ADP [cytosol] + H+ [cytosol] + Protoheme [cytosol] + phosphate [cytosol]
   Genes: g.206745.CDS.924 and (g.206745.CDS.683 or g.206745.CDS.1271) and g.206745.CDS.43

116. hexanesulfonate transport via ABC system (HEXSabc)
   ATP [cytosol] + H2O [cytosol] + hexanesulfonate [extracellular space] => ADP [cytosol] + H+ [cytosol] + hexanesulfonate [cytosol] + phosphate [cytosol]
   Genes: g.206745.CDS.545 and g.206745.CDS.487 and g.206745.CDS.339

117. Mercury (Hg+2) ABC transporter (HG2abc)
   ATP [cytosol] + H2O [cytosol] + Hg2+ [cytosol] => ADP [cytosol] + H+ [cytosol] + Hg2+ [extracellular space] + phosphate [cytosol]
   Genes: g.206745.CDS.839 or g.206745.CDS.1070

118. L-histidine reversible transport via proton symport (HISt2r)
   H+ [extracellular space] + L-histidine [extracellular space] <=> H+ [cytosol] + L-histidine [cytosol]

119. Hypoxanthine transport irreversible (HYXNti)
   Hypoxanthine [extracellular space] => Hypoxanthine [cytosol]
   Genes: g.206745.CDS.3703

120. L-isoleucine reversible transport via proton symport (ILEt2r)
   H+ [extracellular space] + L-isoleucine [extracellular space] <=> H+ [cytosol] + L-isoleucine [cytosol]
   Genes: g.206745.CDS.3863

121. Indole-3-acetate transport in via proton symport reversible (IND3ACt2r)
   H+ [extracellular space] + indole-3-acetate [extracellular space] <=> H+ [cytosol] + indole-3-acetate [cytosol]

122. Transport of Inositol via Proton Symport (INSTt2r)
   H+ [extracellular space] + myo-inositol [extracellular space] <=> H+ [cytosol] + myo-inositol [cytosol]
   Genes: (g.206745.CDS.486 or g.206745.CDS.2333 or g.206745.CDS.737) or g.206745.CDS.2793

123. Inosine Transport in via Proton Symport, Reversible (INSt2)
   H+ [extracellular space] + Inosine [extracellular space] <=> H+ [cytosol] + Inosine [cytosol]
   Genes: g.206745.CDS.2659 or g.206745.CDS.2359 or g.206745.CDS.12

124. isethionate transport via ABC system (ISETACabc)
   ATP [cytosol] + H2O [cytosol] + Isethionic acid [extracellular space] => ADP [cytosol] + H+ [cytosol] + Isethionic acid [cytosol] + phosphate [cytosol]
   Genes: g.206745.CDS.487 and g.206745.CDS.339 and g.206745.CDS.545

125. lactose transport via ABC system (import) (LCTSabc)
   ATP [cytosol] + H2O [cytosol] + Lactose [extracellular space] => ADP [cytosol] + H+ [cytosol] + Lactose [cytosol] + phosphate [cytosol]
   Genes: g.206745.CDS.32 and g.206745.CDS.289 and g.206745.CDS.869

126. L-cysteate transport via ABC system (LCYSTabc)
   L-cysteate(1-) [extracellular space] + ATP [cytosol] + H2O [cytosol] => L-cysteate(1-) [cytosol] + ADP [cytosol] + H+ [cytosol] + phosphate [cytosol]
   Genes: g.206745.CDS.487 and g.206745.CDS.339 and g.206745.CDS.545

127. L-leucine reversible transport via proton symport (LEUt2r)
   H+ [extracellular space] + L-leucine [extracellular space] <=> H+ [cytosol] + L-leucine [cytosol]
   Genes: g.206745.CDS.3863

128. L-lysine transport out via proton antiport reversible (LYSt3r)
   H+ [extracellular space] + L-lysinium(1+) [cytosol] <=> H+ [cytosol] + L-lysinium(1+) [extracellular space]
   Genes: g.206745.CDS.1993

129. maltohexaose transport via ABC system (MALTHXabc)
   ATP [cytosol] + H2O [cytosol] + Maltohexaose [extracellular space] => ADP [cytosol] + H+ [cytosol] + Maltohexaose [cytosol] + phosphate [cytosol]
   Genes: (g.206745.CDS.376 or g.206745.CDS.660) or (g.206745.CDS.80 or g.206745.CDS.542) or g.206745.CDS.4014 or (g.206745.CDS.578 or g.206745.CDS.761)

130. Maltotriose transport via ABC system (MALTTRabc), EC 3.6.3
   ATP [cytosol] + H2O [cytosol] + maltotriose [extracellular space] => ADP [cytosol] + H+ [cytosol] + maltotriose [cytosol] + phosphate [cytosol]
   Genes: (g.206745.CDS.761 or g.206745.CDS.578) and g.206745.CDS.4014 and (g.206745.CDS.542 or g.206745.CDS.80) and (g.206745.CDS.376 or g.206745.CDS.660)

131. maltose transport via ABC system (MALTabc), EC 3.6.3.19
   ATP [cytosol] + H2O [cytosol] + Maltose [extracellular space] => ADP [cytosol] + H+ [cytosol] + Maltose [cytosol] + phosphate [cytosol]
   Genes: g.206745.CDS.4014 or (g.206745.CDS.3047 and g.206745.CDS.3949 and g.206745.CDS.3527) or (g.206745.CDS.689 or g.206745.CDS.2627) or (g.206745.CDS.289 and g.206745.CDS.32 and g.206745.CDS.869) or ((g.206745.CDS.80 or g.206745.CDS.542) and (g.206745.CDS.660 or g.206745.CDS.376) and (g.206745.CDS.578 or g.206745.CDS.761))

132. maltose transport via PEP:Pyr PTS (MALTpts)
   Maltose [extracellular space] + Phosphoenolpyruvate [cytosol] => Maltose 6-phosphate [cytosol] + pyruvate [cytosol]
   Genes: g.206745.CDS.2976 and g.206745.CDS.1207 and g.206745.CDS.2976 and (g.206745.CDS.3297 or g.206745.CDS.1831)

133. mannose transport via ABC transporter (MANabc)
   ATP [cytosol] + H2O [cytosol] + D-Mannose [extracellular space] => ADP [cytosol] + H+ [cytosol] + D-Mannose [cytosol] + phosphate [cytosol]

134. D-mannose transport in via proton symport reversible (MANt2r)
   H+ [extracellular space] + D-Mannose [extracellular space] <=> H+ [cytosol] + D-Mannose [cytosol]
   Genes: g.206745.CDS.1196

135. D-mannose transport via PEP:Pyr PTS (MANpts)
   D-Mannose [extracellular space] + Phosphoenolpyruvate [cytosol] => D-Mannose 6-phosphate [cytosol] + pyruvate [cytosol]
   Genes: g.206745.CDS.3458 or ((g.206745.CDS.3578 or g.206745.CDS.3820) and g.206745.CDS.1207 and (g.206745.CDS.3577 or g.206745.CDS.3820) and (g.206745.CDS.3297 or g.206745.CDS.1831) and (g.206745.CDS.3336 or g.206745.CDS.3820))

136. L-methionyl-L-alanine transport via ABC system (METALAabc)
   ATP [cytosol] + H2O [cytosol] + L-methionyl-L-alanine [extracellular space] => ADP [cytosol] + H+ [cytosol] + L-methionyl-L-alanine [cytosol] + phosphate [cytosol]
   Genes: (g.206745.CDS.1273 or g.206745.CDS.1750 or g.206745.CDS.1314) or (g.206745.CDS.1855 or g.206745.CDS.1498) or (g.206745.CDS.1960 or g.206745.CDS.1113 or g.206745.CDS.1800) or g.206745.CDS.1382 or (g.206745.CDS.1252 or g.206745.CDS.1657 or g.206745.CDS.1893)

137. D-methionine transport via ABC system (METDabc)
   ATP [cytosol] + H2O [cytosol] + D-Methionine [extracellular space] => ADP [cytosol] + H+ [cytosol] + D-Methionine [cytosol] + phosphate [cytosol]
   Genes: unknown gene and (g.206745.CDS.848 or g.206745.CDS.129) and g.206745.CDS.713

138. L-methionine S-oxide transport via ABC system (METSOX1abc)
   ATP [cytosol] + H2O [cytosol] + L-Methionine Sulfoxide [extracellular space] => ADP [cytosol] + H+ [cytosol] + L-Methionine Sulfoxide [cytosol] + phosphate [cytosol]
   Genes: unknown gene and (g.206745.CDS.848 or g.206745.CDS.129) and g.206745.CDS.713

139. L-methionine-S-oxide reductase, reversible (METSOXR1r)
   L-Methionine Sulfoxide + Reduced thioredoxin <=> H2O + L-methionine + Oxidized thioredoxin  (cytosol)
   Genes: g.206745.CDS.2668

140. L-methionine reversible transport via proton symport (METt2r)
   H+ [extracellular space] + L-methionine [extracellular space] <=> H+ [cytosol] + L-methionine [cytosol]

141. L-methionine R-oxide transport via ABC system (METSOX2abc)
   ATP [cytosol] + H2O [cytosol] + L-methionine-R-sulfoxide [extracellular space] => ADP [cytosol] + H+ [cytosol] + L-methionine-R-sulfoxide [cytosol] + phosphate [cytosol]
   Genes: unknown gene and (g.206745.CDS.129 or g.206745.CDS.848) and g.206745.CDS.713

142. L-methionine transport via ABC system (METabc)
   ATP [cytosol] + H2O [cytosol] + L-methionine [extracellular space] => ADP [cytosol] + H+ [cytosol] + L-methionine [cytosol] + phosphate [cytosol]
   Genes: unknown gene and g.206745.CDS.713 and (g.206745.CDS.848 or g.206745.CDS.129)

143. mannitol transport via PEP:Pyr PTS (MNLpts)
   D-Mannitol [extracellular space] + Phosphoenolpyruvate [cytosol] => D-Mannitol 1-phosphate [cytosol] + pyruvate [cytosol]
   Genes: g.206745.CDS.3093 and (g.206745.CDS.1831 or g.206745.CDS.3297) and g.206745.CDS.3752 and g.206745.CDS.1207 and g.206745.CDS.3093

144. manganese transport via ABC system (MNabc), EC 3.6.3.35
   ATP [cytosol] + H2O [cytosol] + Mn2+ [extracellular space] => ADP [cytosol] + H+ [cytosol] + Mn2+ [cytosol] + phosphate [cytosol]
   Genes: g.206745.CDS.3654 and g.206745.CDS.3267 and g.206745.CDS.3660 and g.206745.CDS.3088

145. manganese transport in via proton symport (MNt2)
   H+ [extracellular space] + Mn2+ [extracellular space] => H+ [cytosol] + Mn2+ [cytosol]
   Genes: g.206745.CDS.3840

146. molybdate transport via ABC system (MOBDabc), EC 3.6.3.29
   ATP [cytosol] + H2O [cytosol] + Molybdate [extracellular space] => ADP [cytosol] + H+ [cytosol] + Molybdate [cytosol] + phosphate [cytosol]
   Genes: g.206745.CDS.184

147. MOPS transport via ABC system (MOPSabc)
   ATP [cytosol] + H2O [cytosol] + 3-(n-Morpholino)Propanesulfonic Acid [extracellular space] => ADP [cytosol] + H+ [cytosol] + 3-(n-Morpholino)Propanesulfonic Acid [cytosol] + phosphate [cytosol]
   Genes: g.206745.CDS.545 and g.206745.CDS.339 and g.206745.CDS.487

148. methanesulfonate transport via ABC system (periplasm) (MSO3abc)
   ATP [cytosol] + H2O [cytosol] + methanesulfonate [extracellular space] => ADP [cytosol] + H+ [cytosol] + methanesulfonate [cytosol] + phosphate [cytosol]
   Genes: g.206745.CDS.339 and g.206745.CDS.487 and g.206745.CDS.545

149. Nicotinic acid transport by proton symport reversible (NACt2r)
   H+ [cytosol] + Nicotinate [cytosol] <=> H+ [extracellular space] + Nicotinate [extracellular space]

150. sodium transport out via ABC system (NAabcO), EC 3.6.3.15, 3.6.3.7
   ATP [cytosol] + H2O [cytosol] + Sodium [cytosol] => ADP [cytosol] + H+ [cytosol] + Sodium [extracellular space] + phosphate [cytosol]
   Genes: g.206745.CDS.4122 or g.206745.CDS.4092

151. sodium transport out via proton antiport (NAt3)
   H+ [extracellular space] + Sodium [cytosol] => H+ [cytosol] + Sodium [extracellular space]
   Genes: (g.206745.CDS.1618 or g.206745.CDS.81 or g.206745.CDS.659) or (g.206745.CDS.566 and (g.206745.CDS.659 or g.206745.CDS.81 or g.206745.CDS.1618))

152. Transport of Ammonium ion (NH4tb)
   Ammonium [extracellular space] <=> Ammonium [cytosol]
   Genes: g.206745.CDS.2866

153. nitrite transport in via proton symport, reversible (NO2t2r)
   H+ [extracellular space] + Nitrite [extracellular space] <=> H+ [cytosol] + Nitrite [cytosol]
   Genes: 1051501.3.peg.921

154. nitrate transport in via proton symport (NO3t2)
   H+ [extracellular space] + Nitrate [extracellular space] => H+ [cytosol] + Nitrate [cytosol]
   Genes: g.206745.CDS.4073 or g.206745.CDS.2459

155. O2 Transport (Diffusion) (O2t)
   O2 [extracellular space] <=> O2 [cytosol]
   Genes: unknown gene

156. Lead (Pb+2) ABC transporter (PBt)
   ATP [cytosol] + H2O [cytosol] + Lead [cytosol] => ADP [cytosol] + H+ [cytosol] + Lead [extracellular space] + phosphate [cytosol]
   Genes: g.206745.CDS.839 or g.206745.CDS.1070

157. L-phenylalanine reversible transport via proton symport (PHEt2r)
   H+ [extracellular space] + L-phenylalanine [extracellular space] <=> H+ [cytosol] + L-phenylalanine [cytosol]

158. pimelate transport via diffusion, reversible (PIMEtr)
   Pimelate [extracellular space] <=> Pimelate [cytosol]
   Genes: 1051501.3.peg.52

159. phosphate transport via ABC system (PIabc), EC 3.6.3.27
   ATP [cytosol] + H2O [cytosol] + phosphate [extracellular space] => ADP [cytosol] + H+ [cytosol] + 2 phosphate [cytosol]
   Genes: g.206745.CDS.3950 and g.206745.CDS.3679 and (g.206745.CDS.3730 or g.206745.CDS.3150) and g.206745.CDS.3594

160. Transport of Orthophosphate (PIt6b)
   H+ [extracellular space] + phosphate [extracellular space] <=> H+ [cytosol] + phosphate [cytosol]
   Genes: g.206745.CDS.1422

161. PIt7ir
   3 Sodium [extracellular space] + phosphate [extracellular space] => 3 Sodium [cytosol] + phosphate [cytosol]
   Genes: g.206745.CDS.4007 or g.206745.CDS.3399

162. Diphosphate export via proton symport (PPIt2e)
   H+ [cytosol] + Diphosphate [cytosol] => H+ [extracellular space] + Diphosphate [extracellular space]
   Genes: g.206745.CDS.1422

163. 3-phenylpropionate transport via proton symport, reversible (PPPNt2r)
   H+ [extracellular space] + Phenylpropanoate [extracellular space] <=> H+ [cytosol] + Phenylpropanoate [cytosol]
   Genes: g.206745.CDS.2849

164. L-Proline Reversible Transport via Proton Symport (PROt2r)
   H+ [extracellular space] + L-proline [extracellular space] <=> H+ [cytosol] + L-proline [cytosol]

165. Na+/Proline-L Symporter (PROt4)
   Sodium [extracellular space] + L-proline [extracellular space] => Sodium [cytosol] + L-proline [cytosol]
   Genes: g.206745.CDS.982 or g.206745.CDS.4161

166. Pyridoxamine transport via ECF transporter (PYDAMabc)
   ATP [cytosol] + H2O [cytosol] + Pyridoxamine [extracellular space] => ADP [cytosol] + H+ [cytosol] + phosphate [cytosol] + Pyridoxamine [cytosol]

167. Pyridoxine transport via ECF transporter (PYDXNabc)
   ATP [cytosol] + H2O [cytosol] + Pyridoxine [extracellular space] => ADP [cytosol] + H+ [cytosol] + phosphate [cytosol] + Pyridoxine [cytosol]

168. Pyridoxal transport via ECF transporter (PYDXabc)
   ATP [cytosol] + H2O [cytosol] + Pyridoxal [extracellular space] => ADP [cytosol] + H+ [cytosol] + phosphate [cytosol] + Pyridoxal [cytosol]

169. riboflavin transport in via proton symport reversible (RIBFLVt2r)
   H+ [extracellular space] + Riboflavin [extracellular space] <=> H+ [cytosol] + Riboflavin [cytosol]
   Genes: g.206745.CDS.2038

170. L-rhamnose transport via proton symport (RMNt2)
   H+ [extracellular space] + L-Rhamnose [extracellular space] <=> H+ [cytosol] + L-Rhamnose [cytosol]

171. salicin transport via PEP:Pyr PTS (SALCpts)
   Phosphoenolpyruvate [cytosol] + Salicin [extracellular space] => pyruvate [cytosol] + Salicin 6-phosphate [cytosol]
   Genes: g.206745.CDS.1207 and (g.206745.CDS.3297 or g.206745.CDS.1831) and g.206745.CDS.1194 and g.206745.CDS.1194 and g.206745.CDS.1194

172. L-sorbitol transport via passive diffusion (SBT_Lt)
   L-Sorbitol (iMM904) [extracellular space] <=> L-Sorbitol (iMM904) [cytosol]
   Genes: g.206745.CDS.738

173. D sorbitol transport via PEPPyr PTS (SBTpts)
   Phosphoenolpyruvate [cytosol] + D-glucitol [extracellular space] => pyruvate [cytosol] + D-Sorbitol 6-phosphate [cytosol]
   Genes: unknown genes and (g.206745.CDS.3297 or g.206745.CDS.1831) and g.206745.CDS.1207

174. D sorbitol transport in via proton symport (SBTt6)
   H+ [extracellular space] + D-glucitol [extracellular space] <=> H+ [cytosol] + D-glucitol [cytosol]
   Genes: g.206745.CDS.738

175. L-serine reversible transport via proton symport (SERt2r)
   H+ [extracellular space] + L-serine [extracellular space] <=> H+ [cytosol] + L-serine [cytosol]
   Genes: g.206745.CDS.3019 or g.206745.CDS.461 or g.206745.CDS.3027

176. sulfate transport in via proton symport (SO4t2)
   H+ [extracellular space] + sulfate [extracellular space] <=> H+ [cytosol] + sulfate [cytosol]
   Genes: g.206745.CDS.1154 or (g.206745.CDS.3982 or g.206745.CDS.757)

177. succinate transport via proton symport (SUCCt2r)
   H+ [extracellular space] + Succinate [extracellular space] <=> H+ [cytosol] + Succinate [cytosol]

178. sucrose transport via PEP:Pyr PTS (SUCpts)
   Phosphoenolpyruvate [cytosol] + Sucrose [extracellular space] => pyruvate [cytosol] + Sucrose 6-phosphate [cytosol]
   Genes: g.206745.CDS.1207 and (g.206745.CDS.1831 or g.206745.CDS.3297) and (g.206745.CDS.2460 or g.206745.CDS.2494) and (g.206745.CDS.2494 or g.206745.CDS.2460)

179. sulfoacetate transport via ABC system (SULFACabc)
   ATP [cytosol] + H2O [cytosol] + sulfoacetate [extracellular space] => ADP [cytosol] + H+ [cytosol] + phosphate [cytosol] + sulfoacetate [cytosol]
   Genes: g.206745.CDS.545 and g.206745.CDS.339 and g.206745.CDS.487

180. taurine transport via ABC system (TAURabc), EC 3.6.3.36
   ATP [cytosol] + H2O [cytosol] + Taurine [extracellular space] => ADP [cytosol] + H+ [cytosol] + phosphate [cytosol] + Taurine [cytosol]
   Genes: g.206745.CDS.545 and g.206745.CDS.339 and g.206745.CDS.487

181. Thymidine Transport in via Proton Symport Reversible (THMDt2r)
   H+ [extracellular space] + Thymidine [extracellular space] <=> H+ [cytosol] + Thymidine [cytosol]
   Genes: g.206745.CDS.2659 or g.206745.CDS.12 or g.206745.CDS.2359

182. thiamine transport via ABC system (THMabc)
   ATP [cytosol] + H2O [cytosol] + Thiamin [extracellular space] => ADP [cytosol] + H+ [cytosol] + phosphate [cytosol] + Thiamin [cytosol]
   Genes: g.206745.CDS.1774 and g.206745.CDS.1716 and g.206745.CDS.1245

183. Thiamine Transport in via Proton Antiport (THMt3)
   H+ [cytosol] + Thiamin [extracellular space] <=> H+ [extracellular space] + Thiamin [cytosol]
   Genes: g.206745.CDS.2097 or g.206745.CDS.2438

184. L-threonine reversible transport via proton symport (THRt2r)
   H+ [extracellular space] + L-threonine [extracellular space] <=> H+ [cytosol] + L-threonine [cytosol]

185. trehalose transport via PEP:Pyr PTS (TREpts), EC 2.7.1.69
   Phosphoenolpyruvate [cytosol] + Trehalose [extracellular space] => pyruvate [cytosol] + alpha,alpha-Trehalose 6-phosphate [cytosol]
   Genes: g.206745.CDS.2054 and (g.206745.CDS.1831 or g.206745.CDS.3297) and g.206745.CDS.2054 and g.206745.CDS.1207

186. L-tryptophan reversible transport via proton symport (TRPt2r)
   H+ [extracellular space] + L-tryptophan [extracellular space] <=> H+ [cytosol] + L-tryptophan [cytosol]
   Genes: g.206745.CDS.1624

187. L-tyrosine reversible transport via proton symport (TYRt2r)
   H+ [extracellular space] + L-tyrosine [extracellular space] <=> H+ [cytosol] + L-tyrosine [cytosol]

188. uracil transport in via proton symport (URAt2)
   H+ [extracellular space] + uracil [extracellular space] => H+ [cytosol] + uracil [cytosol]
   Genes: (g.206745.CDS.2438 or g.206745.CDS.2097) or g.206745.CDS.1485

189. Uridine Transport in via Proton Symport Reversible (URIt2r)
   H+ [extracellular space] + Uridine [extracellular space] <=> H+ [cytosol] + Uridine [cytosol]
   Genes: g.206745.CDS.2659 or g.206745.CDS.12 or g.206745.CDS.2359

190. L-valine reversible transport via proton symport (VALt2r)
   H+ [extracellular space] + L-valine [extracellular space] <=> H+ [cytosol] + L-valine [cytosol]
   Genes: g.206745.CDS.3863

191. xanthine transport in via proton symport (XANt2)
   H+ [extracellular space] + Xanthine [extracellular space] => H+ [cytosol] + Xanthine [cytosol]
   Genes: g.206745.CDS.2405

192. D-xylose transport via ABC system (XYLabc)
   ATP [cytosol] + H2O [cytosol] + aldehydo-D-xylose [extracellular space] => ADP [cytosol] + H+ [cytosol] + phosphate [cytosol] + aldehydo-D-xylose [cytosol]

193. D-Xylose Reversible Transport (XYLt)
   aldehydo-D-xylose [extracellular space] <=> aldehydo-D-xylose [cytosol]
   Genes: g.206745.CDS.947 or g.206745.CDS.2326

194. zinc transport via ABC system (ZNabc), EC 3.6.3.5
   ATP [cytosol] + H2O [cytosol] + Zinc [extracellular space] => ADP [cytosol] + H+ [cytosol] + phosphate [cytosol] + Zinc [cytosol]
   Genes: g.206745.CDS.4026 and g.206745.CDS.4002 and unknown gene

195. Major Facilitator (Mfs) Tcdb:2.A.18.6.3 (r1144)
   L-glutamate(1-) [extracellular space] + Sodium [extracellular space] => L-glutamate(1-) [cytosol] + Sodium [cytosol]
   Genes: g.206745.CDS.3571 or g.206745.CDS.1900

196. Major Facilitator(MFS) TCDB:2.A.1.14.6 (r2137)
   Chloride [extracellular space] <=> Chloride [cytosol]
   Genes: unknown gene

197. Citrate-Mg2+:H+ symporter, irreversible (CITt10i)
   Citrate [extracellular space] + H+ [extracellular space] + magnesium [extracellular space] => Citrate [cytosol] + H+ [cytosol] + magnesium [cytosol]
   Genes: g.206745.CDS.2070

198. magnesium transport in/out via permease (no H+) (MGt5)
   magnesium [cytosol] <=> magnesium [extracellular space]
   Genes: g.206745.CDS.1225 or g.206745.CDS.2001

199. isocitrate transport in via Mg complex (ICITt10)
   H+ [extracellular space] + Isocitrate [extracellular space] + magnesium [extracellular space] => H+ [cytosol] + Isocitrate [cytosol] + magnesium [cytosol]
   Genes: g.206745.CDS.2070

200. magnesium transport via ABC system (MG2abc), EC 3.6.3.2
   ATP [cytosol] + H2O [cytosol] + magnesium [extracellular space] => ADP [cytosol] + H+ [cytosol] + magnesium [cytosol] + phosphate [cytosol]
   Genes: unknown gene

201. Copper transport via ABC system (Cuabc), EC 3.6.3.4
   ATP [cytosol] + Cu2+ [extracellular space] + H2O [cytosol] => ADP [cytosol] + Cu2+ [cytosol] + H+ [cytosol] + phosphate [cytosol]
   Genes: g.206745.CDS.1070 or g.206745.CDS.839

202. Copper export via ATPase (Cut1), EC 3.6.3, 3.6.3.4
   ATP [cytosol] + Cu2+ [cytosol] + H2O [cytosol] => ADP [cytosol] + Cu2+ [extracellular space] + H+ [cytosol] + phosphate [cytosol]
   Genes: g.206745.CDS.1070 or g.206745.CDS.839

203. potassium transport via uniport reversible (facilitated diffusion) (Kt1r)
   potassium [extracellular space] <=> potassium [cytosol]
   Genes: g.206745.CDS.2794 or g.206745.CDS.1792

204. potassium proton antiporter irreversible (Kt3)
   H+ [extracellular space] + potassium [cytosol] => H+ [cytosol] + potassium [extracellular space]
   Genes: g.206745.CDS.295 or g.206745.CDS.1192 or g.206745.CDS.1087 or g.206745.CDS.362

205. malate-H+/na1[c]-lactate antiporter (L_LACNa1t)
   2 H+ [extracellular space] + (S)-lactate [cytosol] + (S)-malate(2-) [extracellular space] + Sodium [cytosol] <=> 2 H+ [cytosol] + (S)-lactate [extracellular space] + (S)-malate(2-) [cytosol] + Sodium [extracellular space]
   Genes: g.206745.CDS.2002 or g.206745.CDS.2807 or g.206745.CDS.432

206. L-lactate reversible transport via proton symport irreversible (L_LACt2)
   H+ [extracellular space] + (S)-lactate [extracellular space] => H+ [cytosol] + (S)-lactate [cytosol]
   Genes: g.206745.CDS.4173 or g.206745.CDS.250

207. Na+ lactate / malate H+ antiporter (MALLACDt)
   H+ [cytosol] + (R)-lactate [extracellular space] + (S)-malate(2-) [cytosol] + Sodium [extracellular space] <=> H+ [extracellular space] + (R)-lactate [cytosol] + (S)-malate(2-) [extracellular space] + Sodium [cytosol]
   Genes: g.206745.CDS.432 or g.206745.CDS.2807 or g.206745.CDS.2002

208. na1[c]/malate symporter (MALNAt)
   (S)-malate(2-) [extracellular space] + Sodium [extracellular space] <=> (S)-malate(2-) [cytosol] + Sodium [cytosol]
   Genes: (g.206745.CDS.2807 or g.206745.CDS.432 or g.206745.CDS.2002) or g.206745.CDS.131

209. L malate transport in via proton symport (MALt2)
   H+ [extracellular space] + (S)-malate(2-) [extracellular space] => H+ [cytosol] + (S)-malate(2-) [cytosol]
   Genes: g.206745.CDS.131

210. propionate transporter, irreversible (PPAt2)
   propionate [cytosol] => propionate [extracellular space]

211. propionate transport in via proton symport irreversible (PPAt2i)
   H+ [extracellular space] + propionate [extracellular space] => H+ [cytosol] + propionate [cytosol]

212. Propionate transport via proton symport reversible (PPAt2r)
   H+ [cytosol] + propionate [cytosol] <=> H+ [extracellular space] + propionate [extracellular space]

213. D-ribose transport out via ABC system (RIBABCte)
   ATP [cytosol] + H2O [cytosol] + D-ribose [cytosol] => ADP [cytosol] + H+ [cytosol] + phosphate [cytosol] + D-ribose [extracellular space]
   Genes: g.206745.CDS.521 and g.206745.CDS.232 and g.206745.CDS.87 and g.206745.CDS.88

214. D-ribose transport via ABC system (RIBabc), EC 3.6.3.17
   ATP [cytosol] + H2O [cytosol] + D-ribose [extracellular space] => ADP [cytosol] + H+ [cytosol] + phosphate [cytosol] + D-ribose [cytosol]
   Genes: g.206745.CDS.521 and g.206745.CDS.88 and g.206745.CDS.232 and g.206745.CDS.87